Purine metabolism - Erythrobacter litoralis HTCC2594
KEGG pathway eli00230
Organism: Erythrobacter litoralis HTCC2594 (Prokaryotes > Bacteria > Alphaproteobacteria > Erythrobacter)
The steps and any description are KEGG's general ones. This genome's genes are matched to them by orthology.
Class: Metabolism > Nucleotide metabolism

## De novo purine biosynthesis, PRPP + glutamine => IMP (module M00048, complete in this genome)
Step 1: 5-Phospho-alpha-D-ribose 1-diphosphate + L-Glutamine => 5-Phosphoribosylamine. 5-Phosphoribosylamine + Diphosphate + L-Glutamate <=> L-Glutamine + 5-Phospho-alpha-D-ribose 1-diphosphate + H2O (R01072, EC 2.4.2.14). Catalysed by amidophosphoribosyltransferase: ELI_07015.
Step 2: 5-Phosphoribosylamine => 5'-Phosphoribosylglycinamide. ATP + 5-Phosphoribosylamine + Glycine <=> ADP + Orthophosphate + 5'-Phosphoribosylglycinamide (R04144, EC 6.3.4.13). Catalysed by phosphoribosylamine---glycine ligase: ELI_12715.
Step 3: 5'-Phosphoribosylglycinamide => 5'-Phosphoribosyl-N-formylglycinamide. 10-Formyltetrahydrofolate + 5'-Phosphoribosylglycinamide <=> Tetrahydrofolate + 5'-Phosphoribosyl-N-formylglycinamide (R04325, EC 2.1.2.2). Catalysed by phosphoribosylglycinamide formyltransferase 1: ELI_08855. Alternatively: Formate + ATP + 5'-Phosphoribosylglycinamide <=> ADP + Orthophosphate + 5'-Phosphoribosyl-N-formylglycinamide (R06974, EC 6.3.1.21). Catalysed by phosphoribosylglycinamide formyltransferase 2: ELI_09480.
Step 4: 5'-Phosphoribosyl-N-formylglycinamide => 2-(Formamido)-N1-(5'-phosphoribosyl)acetamidine. ATP + 5'-Phosphoribosyl-N-formylglycinamide + L-Glutamine + H2O <=> ADP + Orthophosphate + 2-(Formamido)-N1-(5'-phosphoribosyl)acetamidine + L-Glutamate (R04463, EC 6.3.5.3). Catalysed by phosphoribosylformylglycinamidine synthase subunit PurS: ELI_02445; phosphoribosylformylglycinamidine synthase subunit PurQ / glutaminase: ELI_02440; phosphoribosylformylglycinamidine synthase subunit PurL: ELI_05555.
Step 5: 2-(Formamido)-N1-(5'-phosphoribosyl)acetamidine => Aminoimidazole ribotide. ATP + 2-(Formamido)-N1-(5'-phosphoribosyl)acetamidine <=> ADP + Orthophosphate + Aminoimidazole ribotide (R04208, EC 6.3.3.1). Catalysed by phosphoribosylformylglycinamidine cyclo-ligase: ELI_08850.
Step 6: Aminoimidazole ribotide => 5-Carboxyamino-1-(5-phospho-D-ribosyl)imidazole. ATP + Aminoimidazole ribotide + HCO3- <=> ADP + Orthophosphate + 5-Carboxyamino-1-(5-phospho-D-ribosyl)imidazole (R07404, EC 6.3.4.18). Catalysed by 5-(carboxyamino)imidazole ribonucleotide synthase: ELI_13575.
Step 7: 5-Carboxyamino-1-(5-phospho-D-ribosyl)imidazole <=> 1-(5-Phospho-D-ribosyl)-5-amino-4-imidazolecarboxylate (R07405, EC 5.4.99.18). Catalysed by 5-(carboxyamino)imidazole ribonucleotide mutase: ELI_13580.
Step 8: 1-(5-Phospho-D-ribosyl)-5-amino-4-imidazolecarboxylate <=> 1-(5'-Phosphoribosyl)-5-amino-4-(N-succinocarboxamide)-imidazole. ATP + 1-(5-Phospho-D-ribosyl)-5-amino-4-imidazolecarboxylate + L-Aspartate <=> ADP + Orthophosphate + 1-(5'-Phosphoribosyl)-5-amino-4-(N-succinocarboxamide)-imidazole (R04591, EC 6.3.2.6). Catalysed by phosphoribosylaminoimidazole-succinocarboxamide synthase: ELI_02460.
Step 9: 1-(5'-Phosphoribosyl)-5-amino-4-(N-succinocarboxamide)-imidazole <=> 1-(5'-Phosphoribosyl)-5-amino-4-imidazolecarboxamide. 1-(5'-Phosphoribosyl)-5-amino-4-(N-succinocarboxamide)-imidazole <=> Fumarate + 1-(5'-Phosphoribosyl)-5-amino-4-imidazolecarboxamide (R04559, EC 4.3.2.2). Catalysed by adenylosuccinate lyase: ELI_07565.
Step 10: 1-(5'-Phosphoribosyl)-5-amino-4-imidazolecarboxamide => 1-(5'-Phosphoribosyl)-5-formamido-4-imidazolecarboxamide. 10-Formyltetrahydrofolate + 1-(5'-Phosphoribosyl)-5-amino-4-imidazolecarboxamide <=> Tetrahydrofolate + 1-(5'-Phosphoribosyl)-5-formamido-4-imidazolecarboxamide (R04560, EC 2.1.2.3). Catalysed by phosphoribosylaminoimidazolecarboxamide formyltransferase / IMP cyclohydrolase: ELI_12540.
Step 11: 1-(5'-Phosphoribosyl)-5-formamido-4-imidazolecarboxamide <=> IMP. IMP + H2O <=> 1-(5'-Phosphoribosyl)-5-formamido-4-imidazolecarboxamide (R01127, EC 3.5.4.10). Catalysed by phosphoribosylaminoimidazolecarboxamide formyltransferase / IMP cyclohydrolase: ELI_12540.

## Guanine ribonucleotide biosynthesis, IMP => GDP,GTP (module M00050, complete in this genome)
Step 1: IMP => Xanthosine 5'-phosphate. IMP + NAD+ + H2O <=> Xanthosine 5'-phosphate + NADH + H+ (R01130, EC 1.1.1.205). Catalysed by IMP dehydrogenase: ELI_07095.
Step 2: Xanthosine 5'-phosphate => GMP. ATP + Xanthosine 5'-phosphate + Ammonia <=> AMP + Diphosphate + GMP (R01230, EC 6.3.5.2). Catalysed by GMP synthase (glutamine-hydrolysing): ELI_11710. Alternatively: ATP + Xanthosine 5'-phosphate + L-Glutamine + H2O <=> AMP + Diphosphate + GMP + L-Glutamate (R01231, EC 6.3.5.2). Catalysed by GMP synthase (glutamine-hydrolysing): ELI_11710.
Step 3: GMP <=> GDP. ATP + GMP <=> ADP + GDP (R00332, EC 2.7.4.8). Catalysed by guanylate kinase: ELI_09585.
Step 4: GDP <=> GTP. ATP + GDP <=> ADP + GTP (R00330, EC 2.7.4.6). Catalysed by nucleoside-diphosphate kinase: ELI_08860.

## Adenine ribonucleotide biosynthesis, IMP => ADP,ATP (module M00049, complete in this genome)
Step 1: IMP => N6-(1,2-Dicarboxyethyl)-AMP. GTP + IMP + L-Aspartate <=> GDP + Orthophosphate + N6-(1,2-Dicarboxyethyl)-AMP (R01135, EC 6.3.4.4). Catalysed by adenylosuccinate synthase: ELI_01995.
Step 2: N6-(1,2-Dicarboxyethyl)-AMP => AMP. N6-(1,2-Dicarboxyethyl)-AMP <=> Fumarate + AMP (R01083, EC 4.3.2.2). Catalysed by adenylosuccinate lyase: ELI_07565.
Step 3: AMP <=> ADP. ATP + AMP <=> 2 ADP (R00127, EC 2.7.4.3). Catalysed by adenylate kinase: ELI_08080.
Step 4: ADP <=> ATP. ATP + NDP <=> ADP + Nucleoside triphosphate (R00331, EC 2.7.4.6). Catalysed by nucleoside-diphosphate kinase: ELI_08860.

## Deoxyribonucleotide biosynthesis, ADP/GDP/CDP/UDP => dATP/dGTP/dCTP/dUTP (module M00053, complete in this genome)
Step 1: ADP => dADP. dADP + Thioredoxin disulfide + H2O <=> Thioredoxin + ADP (R02017, EC 1.17.4.1). Catalysed by ribonucleoside-diphosphate reductase alpha chain: ELI_11635; ribonucleoside-diphosphate reductase beta chain: ELI_11600.
Step 2: dADP <=> dATP. ATP + dADP <=> ADP + dATP (R01137, EC 2.7.4.6). Catalysed by nucleoside-diphosphate kinase: ELI_08860.
Step 3: New starting compound: GDP => dGDP. dGDP + Thioredoxin disulfide + H2O <=> GDP + Thioredoxin (R02019, EC 1.17.4.1). Catalysed by ribonucleoside-diphosphate reductase alpha chain: ELI_11635; ribonucleoside-diphosphate reductase beta chain: ELI_11600.
Step 4: dGDP <=> dGTP. ATP + dGDP <=> ADP + dGTP (R01857, EC 2.7.4.6). Catalysed by nucleoside-diphosphate kinase: ELI_08860.
Step 5: New starting compound: CDP => dCDP. dCDP + Thioredoxin disulfide + H2O <=> Thioredoxin + CDP (R02024, EC 1.17.4.1). Catalysed by ribonucleoside-diphosphate reductase alpha chain: ELI_11635; ribonucleoside-diphosphate reductase beta chain: ELI_11600.
Step 6: dCDP => dCTP. ATP + dCDP <=> ADP + dCTP (R02326, EC 2.7.4.6). Catalysed by nucleoside-diphosphate kinase: ELI_08860.
Step 7: New starting compound: UDP => dUDP. dUDP + Thioredoxin disulfide + H2O <=> Thioredoxin + UDP (R02018, EC 1.17.4.1). Catalysed by ribonucleoside-diphosphate reductase alpha chain: ELI_11635; ribonucleoside-diphosphate reductase beta chain: ELI_11600.
Step 8: dUDP => dUTP. ATP + dUDP <=> ADP + dUTP (R02331, EC 2.7.4.6). Catalysed by nucleoside-diphosphate kinase: ELI_08860.

## Adenine ribonucleotide degradation, AMP => Urate (module M00958, partly present)
Step 1: AMP => IMP. Reaction R00181. No gene is listed for this step.
Step 2: IMP => Inosine. IMP + H2O <=> Inosine + Orthophosphate (R01126, EC 3.1.3.5). Catalysed by 5'/3'-nucleotidase: ELI_00605.
Step 3: From the substrate of step 1: AMP => Adenosine. AMP + H2O <=> Adenosine + Orthophosphate (R00183, EC 3.1.3.5). Catalysed by 5'/3'-nucleotidase: ELI_00605.
Step 4: Adenosine => Inosine. Adenosine + H2O <=> Inosine + Ammonia (R01560, EC 3.5.4.4). Catalysed by purine-nucleoside/S-methyl-5'-thioadenosine phosphorylase / adenosine deaminase: ELI_13630.
Step 5: Inosine <=> Hypoxanthine. Inosine + Orthophosphate <=> Hypoxanthine + alpha-D-Ribose 1-phosphate (R01863, EC 2.4.2.1). Catalysed by purine-nucleoside/S-methyl-5'-thioadenosine phosphorylase / adenosine deaminase: ELI_13630.
Step 6: Hypoxanthine => Xanthine. Reaction R01768 or R01769. No gene is listed for this step.
Step 7: Xanthine => Urate. Reaction R02103 or R02107. No gene is listed for this step.

## Guanine ribonucleotide degradation, GMP => Urate (module M00959, partly present)
Step 1: GMP => Guanosine. GMP + H2O <=> Guanosine + Orthophosphate (R01227, EC 3.1.3.5). Catalysed by 5'/3'-nucleotidase: ELI_00605.
Step 2: Guanosine <=> Guanine. Guanosine + Orthophosphate <=> Guanine + alpha-D-Ribose 1-phosphate (R02147, EC 2.4.2.1). Catalysed by purine-nucleoside/S-methyl-5'-thioadenosine phosphorylase / adenosine deaminase: ELI_13630.
Step 3: Guanine => Xanthine. Reaction R01676. No gene is listed for this step.
Step 4: Xanthine => Urate. Reaction R02103 or R02107. No gene is listed for this step.

## Further reactions
  D-Ribose 5-phosphate => 5-Phospho-alpha-D-ribose 1-diphosphate. ATP + D-Ribose 5-phosphate <=> AMP + 5-Phospho-alpha-D-ribose 1-diphosphate (R01049, EC 2.7.6.1). Catalysed by ribose-phosphate pyrophosphokinase: ELI_13790.
  1-(5'-Phosphoribosyl)-5-amino-4-imidazolecarboxamide <=> 5-Amino-4-imidazolecarboxyamide. 1-(5'-Phosphoribosyl)-5-amino-4-imidazolecarboxamide + Diphosphate <=> 5-Amino-4-imidazolecarboxyamide + 5-Phospho-alpha-D-ribose 1-diphosphate (R04378, EC 2.4.2.7). Catalysed by adenine phosphoribosyltransferase: ELI_13650.
  AMP => Adenine. AMP + H2O <=> Adenine + D-Ribose 5-phosphate (R00182, EC 3.2.2.4). Catalysed by AMP nucleosidase: ELI_07375.
  dAMP <=> dADP. ATP + dAMP <=> ADP + dADP (R01547, EC 2.7.4.3). Catalysed by adenylate kinase: ELI_08080.
  dAMP <=> Deoxyadenosine. dAMP + H2O <=> Deoxyadenosine + Orthophosphate (R02088, EC 3.1.3.5). Catalysed by 5'/3'-nucleotidase: ELI_00605.
  AMP <=> Adenine. AMP + Diphosphate <=> Adenine + 5-Phospho-alpha-D-ribose 1-diphosphate (R00190, EC 2.4.2.7). Catalysed by adenine phosphoribosyltransferase: ELI_13650.
  Adenosine <=> Adenine. Adenosine + Orthophosphate <=> Adenine + alpha-D-Ribose 1-phosphate (R01561, EC 2.4.2.1). Catalysed by purine-nucleoside/S-methyl-5'-thioadenosine phosphorylase / adenosine deaminase: ELI_13630.
  Xanthosine 5'-phosphate => Xanthosine. Xanthosine 5'-phosphate + H2O <=> Xanthosine + Orthophosphate (R02719, EC 3.1.3.5). Catalysed by 5'/3'-nucleotidase: ELI_00605.
  ATP => AMP. ATP + H2O <=> AMP + Diphosphate (R00087, EC 3.6.1.9). Catalysed by nucleoside triphosphate diphosphatase: ELI_06250.
  dGTP => dGMP. dGTP + H2O <=> dGMP + Diphosphate (R01855, EC 3.6.1.-). Catalysed by XTP/dITP diphosphohydrolase: ELI_06005.
  dGMP <=> Deoxyguanosine. dGMP + H2O <=> Deoxyguanosine + Orthophosphate (R01968, EC 3.1.3.5). Catalysed by 5'/3'-nucleotidase: ELI_00605.
  dGMP <=> dGDP. ATP + dGMP <=> ADP + dGDP (R02090, EC 2.7.4.8). Catalysed by guanylate kinase: ELI_09585.
  N6-Succino-2-amino-2'-deoxyadenylate => dZMP. N6-Succino-2-amino-2'-deoxyadenylate <=> dZMP + Fumarate (R12851, EC 4.3.2.2). Catalysed by adenylosuccinate lyase: ELI_07565.
  dZMP => dZDP. dZMP + ATP <=> dZDP + ADP (R12852, EC 2.7.4.8). Catalysed by guanylate kinase: ELI_09585.
  dZDP => dZTP. dZDP + ATP <=> dZTP + ADP (R12853, EC 2.7.4.6). Catalysed by nucleoside-diphosphate kinase: ELI_08860.
  dGTP => Deoxyguanosine. dGTP + H2O <=> Deoxyguanosine + Triphosphate (R01856, EC 3.1.5.1). Catalysed by dGTPase: ELI_02380.
  GTP => GMP. GTP + H2O <=> GMP + Diphosphate (R00426, EC 3.6.1.9). Catalysed by nucleoside triphosphate diphosphatase: ELI_06250.
  GTP => Guanosine 3'-diphosphate 5'-triphosphate. ATP + GTP <=> AMP + Guanosine 3'-diphosphate 5'-triphosphate (R00429, EC 2.7.6.5). Catalysed by GTP diphosphokinase / guanosine-3',5'-bis(diphosphate) 3'-diphosphatase: ELI_09405.
  Guanosine 3'-diphosphate 5'-triphosphate <=> Guanosine 3',5'-bis(diphosphate). Guanosine 3'-diphosphate 5'-triphosphate + H2O <=> Guanosine 3',5'-bis(diphosphate) + Orthophosphate (R03409, EC 3.6.1.11, 3.6.1.40). Catalysed by exopolyphosphatase / guanosine-5'-triphosphate,3'-diphosphate pyrophosphatase: ELI_03255, ELI_10275.
  Guanosine 3',5'-bis(diphosphate) <=> GDP. Guanosine 3',5'-bis(diphosphate) + H2O <=> GDP + Diphosphate (R00336, EC 3.1.7.2). Catalysed by GTP diphosphokinase / guanosine-3',5'-bis(diphosphate) 3'-diphosphatase: ELI_09405.
  IDP <=> ITP. ATP + IDP <=> ADP + ITP (R00722, EC 2.7.4.6). Catalysed by nucleoside-diphosphate kinase: ELI_08860.
  ITP => IMP. ITP + H2O <=> IMP + Diphosphate (R00720, EC 3.6.1.66). Catalysed by XTP/dITP diphosphohydrolase: ELI_06005; nucleoside triphosphate diphosphatase: ELI_06250.
  ADP-ribose => D-Ribose 5-phosphate. ADP-ribose + H2O <=> AMP + D-Ribose 5-phosphate (R01054, EC 3.6.1.13, 3.6.1.-). Catalysed by ADP-ribose diphosphatase: ELI_08960.
  XTP => Xanthosine 5'-phosphate. XTP + H2O <=> Xanthosine 5'-phosphate + Diphosphate (R02720, EC 3.6.1.66). Catalysed by XTP/dITP diphosphohydrolase: ELI_06005.
  dIDP <=> dITP. ATP + dIDP <=> ADP + dITP (R03530, EC 2.7.4.6). Catalysed by nucleoside-diphosphate kinase: ELI_08860.
  dITP => 2'-Deoxyinosine 5'-phosphate. dITP + H2O <=> 2'-Deoxyinosine 5'-phosphate + Diphosphate (R03531, EC 3.6.1.66). Catalysed by XTP/dITP diphosphohydrolase: ELI_06005.
  3'-AMP => Adenosine. 3'-AMP + H2O <=> Adenosine + Orthophosphate (R01562, EC 3.1.3.6). Catalysed by 5'/3'-nucleotidase: ELI_00605.
  Guanosine 3'-phosphate => Guanosine. Guanosine 3'-phosphate + H2O <=> Guanosine + Orthophosphate (R02148, EC 3.1.3.6). Catalysed by 5'/3'-nucleotidase: ELI_00605.
  Sulfate => Adenylyl sulfate. ATP + Sulfate <=> Diphosphate + Adenylyl sulfate (R00529, EC 2.7.7.4). Catalysed by bifunctional enzyme CysN/CysC: ELI_13670; sulfate adenylyltransferase subunit 2: ELI_13675.
  Adenylyl sulfate => 3'-Phosphoadenylyl sulfate. ATP + Adenylyl sulfate <=> ADP + 3'-Phosphoadenylyl sulfate (R00509, EC 2.7.1.25). Catalysed by bifunctional enzyme CysN/CysC: ELI_13670.

## Modules complete in this genome
  De novo purine biosynthesis, PRPP + glutamine => IMP (M00048)
  Adenine ribonucleotide biosynthesis, IMP => ADP,ATP (M00049)
  Guanine ribonucleotide biosynthesis, IMP => GDP,GTP (M00050)
  Deoxyribonucleotide biosynthesis, ADP/GDP/CDP/UDP => dATP/dGTP/dCTP/dUTP (M00053)
  PRPP biosynthesis, ribose-5P => PRPP (M00005)
